AGORA 1.03 Capnocytophaga ochracea DSM 7271: Nucleotide salvage pathway
Organism: Capnocytophaga ochracea DSM 7271
4 reactions and 3 genes.

1. Adenine Phosphoribosyltransferase (ADPT), EC 2.4.2.7, 2.4.2.8
   Adenine + 5-Phospho-alpha-D-ribose 1-diphosphate → AMP + Diphosphate  (cytosol)
   Genes: g.1959.peg.475

2. Guanine Phosphoribosyltransferase (GUAPRT), EC 2.4.2.22, 2.4.2.7, 2.4.2.8
   Guanine + 5-Phospho-alpha-D-ribose 1-diphosphate → GMP + Diphosphate  (cytosol)
   Genes: g.1959.peg.1088

3. Hypoxanthine Phosphoribosyltransferase (Hypoxanthine) (HXPRT), EC 2.4.2.8
   Hypoxanthine + 5-Phospho-alpha-D-ribose 1-diphosphate → IMP + Diphosphate  (cytosol)
   Genes: g.1959.peg.1088

4. uracil phosphoribosyltransferase (UPPRT), EC 2.4.2.9
   5-Phospho-alpha-D-ribose 1-diphosphate + uracil → Diphosphate + UMP  (cytosol)
   Genes: g.1959.peg.465 and g.1959.peg.465

Genes: g.1959.peg.475, g.1959.peg.1088, g.1959.peg.465